One subsystem of Phenylobacterium-zucineum (paromita98/RECONSTRUCTION-OF-GENOME-SCALE-METABOLIC-MODEL), a genome-scale metabolic model of Phenylobacterium zucineum: 12 reactions and 3 genes.

- Phosphate + Adenosine <=> Adenine + Ribose 1-phosphate in the cytosol. Adenosine:phosphate alpha-D-ribosyltransferase (EC 2.4.2.1), no gene assigned.
- Phosphate + Deoxyadenosine <=> Adenine + deoxyribose-1-phosphate in the cytosol. Deoxyadenosine:orthophosphate ribosyltransferase (EC 2.4.2.1), no gene assigned.
- Phosphate + Deoxyguanosine <=> Guanine + deoxyribose-1-phosphate in the cytosol. Deoxyguanosine:orthophosphate ribosyltransferase (EC 2.4.2.1), no gene assigned.
- Phosphate + Guanosine <=> Ribose 1-phosphate + Guanine in the cytosol. guanosine:phosphate alpha-D-ribosyltransferase (EC 2.4.2.1), no gene assigned.
- Phosphate + Inosine <=> Ribose 1-phosphate + HYXN in the cytosol. inosine:phosphate alpha-D-ribosyltransferase (EC 2.4.2.1), no gene assigned.
- Phosphate + Deoxyinosine <=> HYXN + deoxyribose-1-phosphate in the cytosol. Deoxyinosine:orthophosphate ribosyltransferase (EC 2.4.2.1), no gene assigned.
- Phosphate + Deoxyuridine <=> Uracil + deoxyribose-1-phosphate in the cytosol. deoxyuridine:orthophosphate 2-deoxy-D-ribosyltransferase (EC 2.4.2.1), no gene assigned.
- Phosphate + Nebularine <=> Ribose 1-phosphate + Purine in the cytosol. purine-nucleoside:phosphate ribosyltransferase (EC 2.4.2.1), no gene assigned.
- Phosphate + N-Ribosylnicotinamide => H+ + Nicotinamide + Ribose 1-phosphate in the cytosol. N-Ribosylnicotinamide:orthophosphate ribosyltransferase (EC 2.4.2.1), no gene assigned.
- Phosphate + Nicotinate D-ribonucleoside => H+ + Ribose 1-phosphate + Niacin in the cytosol. Nicotinate D-ribonucleoside:orthophosphate ribosyltransferase (EC 2.4.2.1), no gene assigned.
- Phosphate + Xanthosine => Ribose 1-phosphate + XAN in the cytosol. Xanthosine:orthophosphate ribosyltransferase (EC 2.4.2.1), no gene assigned.
- H2O + NAD + Fluoroacetaldehyde <=> 2 H+ + NADH + HFA in the cytosol. fluoroacetaldehyde:NAD+ oxidoreductase (EC 1.2.1.69), encoded by NC_011144_1_2233684_2232263 or NC_011144_1_2827533_2826115 or NC_011144_1_3263137_3261725.

Genes: NC_011144_1_2233684_2232263, NC_011144_1_2827533_2826115, NC_011144_1_3263137_3261725

Subsystem: fluoroacetate and fluorothreonine biosynthesis